D-arabinose degradation V in [Clostridium] innocuum
Subsystem of I46 (AGStecher/OMM12-Resource), a genome-scale metabolic model of [Clostridium] innocuum. It holds 26 reactions and 6 genes.

- NAD + Glycerol ⇌ H+ + NADH + D-Glyceraldehyde in the cytosol. Glycerol:NAD+ oxidoreductase (EC 1.1.1.1), encoded by QQR24470_1 or QQR25932_1 or QQR27501_1 or QQR27619_1 or QQR27739_1 or QQR27803_1.
- NADP + Glycerol ⇌ H+ + NADPH + D-Glyceraldehyde in the cytosol. Glycerol:NADP+ oxidoreductase (EC 1.1.1.2), encoded by QQR25932_1 or QQR27501_1 or QQR27619_1 or QQR27739_1 or QQR27803_1.
- NADP + Xylitol ⇌ H+ + NADPH + Xylose in the cytosol. Xylitol:NADP+ oxidoreductase (EC 1.1.1.21, 1.1.1.139), encoded by QQR25932_1 or QQR27501_1 or QQR27619_1 or QQR27739_1 or QQR27803_1.
- NAD + L-Lyxitol ⇌ H+ + NADH + L-Arabinose in the cytosol. L-Arabitol:NAD+ 1-oxidoreductase (EC 1.1.1.21, 1.1.1.139), encoded by QQR25932_1 or QQR27501_1 or QQR27619_1 or QQR27739_1 or QQR27803_1.
- NADP + L-Lyxitol ⇌ H+ + NADPH + L-Arabinose in the cytosol. L-Arabitol:NADP+ 1-oxidoreductase (EC 1.1.1.21, 1.1.1.139), encoded by QQR25932_1 or QQR27501_1 or QQR27619_1 or QQR27739_1 or QQR27803_1.
- NADP + Sorbitol ⇌ H+ + D-Glucose + NADPH in the cytosol. D-Glucitol:NADP+ 1-oxidoreductase (EC 1.1.1.21, 1.1.1.139), encoded by QQR25932_1 or QQR27501_1 or QQR27619_1 or QQR27739_1 or QQR27803_1.
- NADP + 1,2-Propanediol ⇌ H+ + NADPH + Lactaldehyde in the cytosol. Propane-1,2-diol:NAD+ 1-oxidoreductase (EC 1.1.1.21, 1.1.1.139), encoded by QQR25932_1 or QQR27501_1 or QQR27619_1 or QQR27739_1 or QQR27803_1.
- NAD + Lactaldehyde ⇌ H+ + NADH + 2-Oxopropanal in the cytosol. Lactaldehyde:NAD+ 1-oxidoreductase (EC 1.1.1.21, 1.1.1.139), encoded by QQR25932_1 or QQR27501_1 or QQR27619_1 or QQR27739_1 or QQR27803_1.
- NAD + D-Lactaldehyde ⇌ H+ + NADH + 2-Oxopropanal in the cytosol. (R)-Lactaldehyde:NAD+ oxidoreductase (EC 1.1.1.21, 1.1.1.139), encoded by QQR25932_1 or QQR27501_1 or QQR27619_1 or QQR27739_1 or QQR27803_1.
- NAD + L-Lactaldehyde ⇌ H+ + NADH + 2-Oxopropanal in the cytosol. Lactaldehyde:NAD+ 1-oxidoreductase (EC 1.1.1.21, 1.1.1.139), encoded by QQR25932_1 or QQR27501_1 or QQR27619_1 or QQR27739_1 or QQR27803_1.
- NAD + Alditol ⇌ H+ + NADH + Aldose in the cytosol. Alditol:NAD+ 1-oxidoreductase (EC 1.1.1.21, 1.1.1.139), encoded by QQR25932_1 or QQR27501_1 or QQR27619_1 or QQR27739_1 or QQR27803_1.
- NADP + Alditol ⇌ H+ + NADPH + Aldose in the cytosol. Alditol:NADP+ 1-oxidoreductase (EC 1.1.1.21, 1.1.1.139), encoded by QQR25932_1 or QQR27501_1 or QQR27619_1 or QQR27739_1 or QQR27803_1.
- H+ + NADH + Galactose ⇌ NAD + Dulcose in the cytosol. galactitol:NAD+ 1-oxidoreductase (EC 1.1.1.21, 1.1.1.139), encoded by QQR25932_1 or QQR27501_1 or QQR27619_1 or QQR27739_1 or QQR27803_1.
- H+ + NADPH + Galactose ⇌ NADP + Dulcose in the cytosol. galactitol:NADP+ 1-oxidoreductase (EC 1.1.1.21, 1.1.1.139), encoded by QQR25932_1 or QQR27501_1 or QQR27619_1 or QQR27739_1 or QQR27803_1.
- H+ + NADH + beta D-Galactose ⇌ NAD + Dulcose in the cytosol. galactitol:NAD+ 1-oxidoreductase (EC 1.1.1.21, 1.1.1.139), encoded by QQR25932_1 or QQR27501_1 or QQR27619_1 or QQR27739_1 or QQR27803_1.
- H+ + NADH + alpha-D-Galactose ⇌ NAD + Dulcose in the cytosol. galactitol:NAD+ 1-oxidoreductase (EC 1.1.1.21, 1.1.1.139), encoded by QQR25932_1 or QQR27501_1 or QQR27619_1 or QQR27739_1 or QQR27803_1.
- H+ + NADPH + beta D-Galactose ⇌ NADP + Dulcose in the cytosol. galactitol:NADP+ 1-oxidoreductase (EC 1.1.1.21, 1.1.1.139), encoded by QQR25932_1 or QQR27501_1 or QQR27619_1 or QQR27739_1 or QQR27803_1.
- H+ + NADPH + alpha-D-Galactose ⇌ NADP + Dulcose in the cytosol. galactitol:NADP+ 1-oxidoreductase (EC 1.1.1.21, 1.1.1.139), encoded by QQR25932_1 or QQR27501_1 or QQR27619_1 or QQR27739_1 or QQR27803_1.
- NADP + Xylitol ⇌ H+ + NADPH + alpha-D-Xylose in the cytosol. xylitol:NADP+ oxidoreductase (EC 1.1.1.21, 1.1.1.139), encoded by QQR25932_1 or QQR27501_1 or QQR27619_1 or QQR27739_1 or QQR27803_1.
- NADP + Xylitol ⇌ H+ + NADPH + beta-D-Xylose in the cytosol. xylitol:NADP+ oxidoreductase (EC 1.1.1.21, 1.1.1.139), encoded by QQR25932_1 or QQR27501_1 or QQR27619_1 or QQR27739_1 or QQR27803_1.
- NAD + L-Lyxitol ⇌ H+ + NADH + beta-L-Arabinose in the cytosol. L-Arabitol:NAD+ 1-oxidoreductase (EC 1.1.1.21, 1.1.1.139), encoded by QQR25932_1 or QQR27501_1 or QQR27619_1 or QQR27739_1 or QQR27803_1.
- NADP + L-Lyxitol ⇌ H+ + NADPH + beta-L-Arabinose in the cytosol. L-Arabitol:NADP+ 1-oxidoreductase (EC 1.1.1.21, 1.1.1.139), encoded by QQR25932_1 or QQR27501_1 or QQR27619_1 or QQR27739_1 or QQR27803_1.
- NAD + L-Lyxitol ⇌ H+ + NADH + alpha-L-Arabinose in the cytosol. L-Arabitol:NAD+ 1-oxidoreductase (EC 1.1.1.21, 1.1.1.139), encoded by QQR25932_1 or QQR27501_1 or QQR27619_1 or QQR27739_1 or QQR27803_1.
- NADP + L-Lyxitol ⇌ H+ + NADPH + alpha-L-Arabinose in the cytosol. L-Arabitol:NADP+ 1-oxidoreductase (EC 1.1.1.21, 1.1.1.139), encoded by QQR25932_1 or QQR27501_1 or QQR27619_1 or QQR27739_1 or QQR27803_1.
- NADP + (2S)-propane-1,2-diol ⇌ H+ + NADPH + L-Lactaldehyde in the cytosol. Propane-1,2-diol:NAD+ 1-oxidoreductase (EC 1.1.1.21, 1.1.1.139), encoded by QQR25932_1 or QQR27501_1 or QQR27619_1 or QQR27739_1 or QQR27803_1.
- NADP + (R)-1,2-Propanediol ⇌ H+ + NADPH + D-Lactaldehyde in the cytosol. Propane-1,2-diol:NAD+ 1-oxidoreductase (EC 1.1.1.21, 1.1.1.139), encoded by QQR25932_1 or QQR27501_1 or QQR27619_1 or QQR27739_1 or QQR27803_1.

Genes: QQR24470_1, QQR25932_1, QQR27501_1, QQR27619_1, QQR27739_1, QQR27803_1